Gut microbiome atlas model msp_0956: Drug metabolism - other enzymes
Organism: Fusobacterium sp. clos 1 1 (metagenomic species pangenome msp_0956)
11 reactions.
The model file names no subsystems; reactions are grouped by the subsystem or pathway that their identifiers have in BiGG, VMH, KEGG or MetaCyc, so a group may be only a fragment of its pathway.

1. 5'-deoxy-5-fluorocytidine aminohydrolase (rxn11749), EC 3.5.4.5
   NH3 + Doxifluridine -> H2O + H+ + 5'-Deoxy-5-fluorocytidine  (cytosol)

2. 5,6-dihydro-5-fluorouracil amidohydrolase (rxn11755), EC 3.5.2.2
   H2O + 5-Fluorodihydrouracil -> H+ + 2-Fluoro-3-ureidopropionic acid  (cytosol)

3. 5-fluorouridine:phosphate alpha-D-ribosyltransferase (rxn11757), EC 2.4.2.3
   Ribose 1-phosphate + 5-FU <-> Phosphate + H+ + 5-Fluorouridine  (cytosol)

4. ATP:5-fluorouridine 5'-phosphotransferase (rxn11760), EC 2.7.1.48
   ATP + 5-Fluorouridine <-> ADP + 5-Fluorouridine monophosphate  (cytosol)

5. 5-fluorouridine monophosphate:diphosphate (rxn11759), EC 2.4.2.10
   PRPP + 5-FU -> PPi + 5-Fluorouridine monophosphate  (cytosol)

6. ATP:5-fluorodeoxyuridine 5'-phosphotransferase (rxn11761), EC 2.7.1.21
   ATP + Floxuridine -> ADP + 5-Fluorodeoxyuridine monophosphate  (cytosol)

7. 6-thioinosine 5'-monophosphate:diphosphate (rxn11765), EC 2.4.2.8
   PRPP + Mercaptopurine <-> PPi + 6-Thioinosine 5'-monophosphate  (cytosol)

8. 6-thioinosine 5'-monophosphate:NAD+ oxidoreductase (rxn11768), EC 1.1.1.205
   H2O + NAD + 6-Thioinosine 5'-monophosphate <-> NADH + H+ + 6-Thioxanthine 5'-monophosphate  (cytosol)

9. 6-methylthiopurine 5'-monophosphate ribonucleotide:diphosphate (rxn11766), EC 2.4.2.8
   PRPP + 6-Methylmercaptopurine -> PPi + 6-Methylthioinosine-5'-monophosphate  (cytosol)

10. 6-thioguanosine monophosphate:diphosphate (rxn11773), EC 2.4.2.8
   PRPP + Thioguanine <-> PPi + 6-Thioguanosine monophosphate  (cytosol)

11. 6-thioxanthine 5'-monophosphate:L-glutamine amido-ligase (rxn11772), EC 6.3.5.2
   PPi + AMP + L-Glutamate + H+ + 6-Thioguanosine monophosphate -> H2O + ATP + L-Glutamine + 6-Thioxanthine 5'-monophosphate  (cytosol)